Cardiolipin Biosynthesis CL(i-16:0/i-17:0/i-17:0/a-21:0) (PW478387)

Organism: Homo sapiens
Category: Metabolic

Summary
Cardiolipin (CL) is an important component of the inner mitochondrial membrane where it constitutes about 20% of the total lipid composition. It is essential for the optimal function of numerous enzymes that are involved in mitochondrial energy metabolism (Wikipedia). Cardiolipin biosynthesis occurs mainly in the mitochondria, but there also exists an alternative synthesis route for CDP-diacylglycerol that takes place in the endoplasmic reticulum. This second route may supplement this pathway. All membrane-localized enzymes are coloured dark green in the image. First, dihydroxyacetone phosphate (or glycerone phosphate) from glycolysis is used by the cytosolic enzyme glycerol-3-phosphate dehydrogenase [NAD(+)] to synthesize sn-glycerol 3-phosphate. Second, the mitochondrial outer membrane enzyme glycerol-3-phosphate acyltransferase esterifies an acyl-group to the sn-1 position of sn-glycerol 3-phosphate to form 1-acyl-sn-glycerol 3-phosphate (lysophosphatidic acid or LPA). Third, the enzyme 1-acyl-sn-glycerol-3-phosphate acyltransferase converts LPA into phosphatidic acid (PA or 1,2-diacyl-sn-glycerol 3-phosphate) by esterifying an acyl-group to the sn-2 position of the glycerol backbone. PA is then transferred to the inner mitochondrial membrane to continue cardiolipin synthesis. Fourth, magnesium-dependent phosphatidate cytidylyltransferase catalyzes the conversion of PA into CDP-diacylglycerol. Fifth, CDP-diacylglycerol--glycerol-3-phosphate 3-phosphatidyltransferase synthesizes phosphatidylglycerophosphate (PGP). Sixth, phosphatidylglycerophosphatase and protein-tyrosine phosphatase dephosphorylates PGP to form phosphatidylglycerol (PG). Last, cardiolipin synthase catalyzes the synthesis of cardiolipin by transferring a phosphatidyl group from a second CDP-diacylglycerol to PG. It requires a divalent metal cation cofactor.

Reactions among these elements
1. Dihydroxyacetone phosphate + NADH => Glycerol 3-phosphate + NAD; catalysed by Glycerol-3-phosphate dehydrogenase [NAD(+)], cytoplasmic (GPD1)

Proteins
Glycerol-3-phosphate dehydrogenase [NAD(+)], cytoplasmic (GPD1, P21695); 1-Acyl-sn-glycerol-3-phosphate acyltransferase epsilon (AGPAT5, Q9NUQ2); Phosphatidate cytidylyltransferase 2 (CDS2, O95674); CDP-diacylglycerol--glycerol-3-phosphate 3-phosphatidyltransferase, mitochondrial (PGS1, Q32NB8); Phosphatidylglycerophosphatase and protein-tyrosine phosphatase 1 (PTPMT1, Q8WUK0); Cardiolipin synthase (CRLS1, Q9UJA2); Glycerol-3-phosphate acyltransferase

Genes in the diagram
GPAM

Metabolites
CDP-DG(i-16:0/i-17:0); CDP-DG(i-17:0/a-21:0); Coenzyme A; Cytidine monophosphate; Cytidine triphosphate; Dihydroxyacetone phosphate; Glycerol 3-phosphate; Hydrogen Ion; Isoheptadecanoyl-CoA; Isohexadecanoyl-CoA; NAD; NADH; PG(16:0/16:0); Phosphate; Pyrophosphate; Water

References
PMID 16678169, PMID 21173190, PMID 22409430, PMID 16460752